De Novo Triacylglycerol Biosynthesis TG(20:2(11Z,14Z)/18:1(11Z)/22:4(7Z,10Z,13Z,16Z)) (SMP0034588, PW035490)

Organism: Homo sapiens
Category: Metabolic

Summary:
A triglyceride (TG, triacylglycerol, TAG, or triacylglyceride) is an ester derived from glycerol and three fatty acids. Triglycerides are the main constituents of body fat in humans and other animals, as well as vegetable fat. They are also present in the blood to enable the bidirectional transference of adipose fat and blood glucose from the liver, and are a major component of human skin oils. (Wikipedia) De novo biosynthesis of triglycerides is also known as the phosphatidic acid pathway, and it is mainly associated with the liver and adipose tissue. All membrane-localized enzymes are coloured dark green in the image. First, dihydroxyacetone phosphate (or glycerone phosphate) from glycolysis is used by the cytosolic enzyme glycerol-3-phosphate dehydrogenase [NAD(+)] to synthesize sn-glycerol 3-phosphate. Second, the mitochondrial outer membrane enzyme glycerol-3-phosphate acyltransferase esterifies an acyl-group to the sn-1 position of sn-glycerol 3-phosphate to form 1-acyl-sn-glycerol 3-phosphate (lysophosphatidic acid or LPA). The next three steps are localized to the endoplasmic reticulum membrane. The enzyme 1-acyl-sn-glycerol-3-phosphate acyltransferase converts LPA into phosphatidic acid (1,2-diacyl-sn-glycerol 3-phosphate) by esterifying an acyl-group to the sn-2 position of the glycerol backbone. Next, magnesium-dependent phosphatidate phosphatase catalyzes the conversion of phosphatidic acid into diacylglycerol. Last, the enzyme diacylglycerol O-acyltransferase synthesizes triacylglycerol from diacylglycerol and a fatty acyl-CoA.

Steps:
1. NADH + Dihydroxyacetone phosphate + Hydrogen Ion => NAD + Glycerol 3-phosphate; catalysed by Glycerol-3-phosphate dehydrogenase [NAD(+)], cytoplasmic (GPD1)
2. Eicosadienoyl-CoA + Glycerol 3-phosphate => Coenzyme A + LPA(20:2(11Z,14Z)/0:0); catalysed by Glycerol-3-phosphate acyltransferase 1, mitochondrial (GPAM)
3. LPA(20:2(11Z,14Z)/0:0) + cis-Vaccenoyl-CoA => Coenzyme A + PA(20:2(11Z,14Z)/18:1(11Z)); catalysed by 1-acyl-sn-glycerol-3-phosphate acyltransferase alpha (AGPAT1)
4. Water + PA(20:2(11Z,14Z)/18:1(11Z)) => DG(20:2(11Z,14Z)/18:1(11Z)/0:0) + Phosphate; catalysed by Phosphatidate phosphatase LPIN1 (LPIN1)
5. DG(20:2(11Z,14Z)/18:1(11Z)/0:0) + Adrenoyl-CoA => Coenzyme A + TG(20:2(11Z,14Z)/18:1(11Z)/22:4(7Z,10Z,13Z,16Z)); catalysed by Diacylglycerol O-acyltransferase 1 (DGAT1)

Linked pathways:
Glycolysis via Dihydroxyacetone phosphate

Proteins:
Glycerol-3-phosphate acyltransferase 1, mitochondrial (GPAM, Q9HCL2); Glycerol-3-phosphate dehydrogenase [NAD(+)], cytoplasmic (GPD1, P21695); 1-acyl-sn-glycerol-3-phosphate acyltransferase alpha (AGPAT1, Q99943); Diacylglycerol O-acyltransferase 1 (DGAT1, O75907); Phosphatidate phosphatase LPIN1 (LPIN1, Q14693)

Metabolites:
Adrenoyl-CoA; Coenzyme A; DG(20:2(11Z,14Z)/18:1(11Z)/0:0); Dihydroxyacetone phosphate; Eicosadienoyl-CoA; Glycerol 3-phosphate; Hydrogen Ion; LPA(20:2(11Z,14Z)/0:0); NAD; NADH; PA(20:2(11Z,14Z)/18:1(11Z)); Phosphate; TG(20:2(11Z,14Z)/18:1(11Z)/22:4(7Z,10Z,13Z,16Z)); Water; cis-Vaccenoyl-CoA

References:
PMID 18238778, PMID 21873652, PMID 16214399, PMID 8944226, PMID 24549054, PMID 7772607, PMID 14702039, PMID 17974005